A KEGG organism pathway
Organism: Pseudomonas sp. SGAir0191
Genes are placed on KEGG's reference pathway by orthology. The organism may not use every step.
Only part of this genome's gene assignments is listed here.

[Reactions]
  Malonyl-[acp] methyl ester => 3-Ketoglutaryl-[acp] methyl ester. Malonyl-[acp] methyl ester + Malonyl-[acyl-carrier protein] <=> 3-Ketoglutaryl-[acp] methyl ester + CO2 + Acyl-carrier protein (R10115, EC 2.3.1.179, 2.3.1.41). Catalysed by 3-oxoacyl-[acyl-carrier-protein] synthase I: fabB (CWR53_14505); 3-oxoacyl-[acyl-carrier-protein] synthase II: fabF (CWR53_06950), CWR53_21125.
  Glutaryl-[acp] methyl ester => 3-Ketopimeloyl-[acp] methyl ester. Glutaryl-[acp] methyl ester + Malonyl-[acyl-carrier protein] <=> 3-Ketopimeloyl-[acp] methyl ester + CO2 + Acyl-carrier protein (R10119, EC 2.3.1.179, 2.3.1.41). Catalysed by 3-oxoacyl-[acyl-carrier-protein] synthase I: fabB; 3-oxoacyl-[acyl-carrier-protein] synthase II: fabF, CWR53_21125.

This pathway is Biotin metabolism - Pseudomonas sp. SGAir0191.
KEGG pathway pssg00780
Class: Metabolism > Metabolism of cofactors and vitamins
